Glycine, serine, alanine, and threonine metabolism in Enterococcus faecium 7330519 3
Subsystem of AGORA2 Enterococcus faecium 7330519 3, a genome-scale metabolic model of Enterococcus faecium 7330519 3, version 2.01. It holds 8 reactions and 8 genes.

1. aspartate-semialdehyde dehydrogenase, EC 1.2.1.11
   L-Aspartate 4-semialdehyde + NADP+ + phosphate ⇌ 4-Phospho-L-aspartate + H+ + NADPH  (cytosol)
   Genes: 1157421.3.1805_2.peg

2. aspartate kinase, EC 2.7.2.4
   L-aspartate + ATP ⇌ 4-Phospho-L-aspartate + ADP  (cytosol)
   Genes: 1157421.3.1804.peg

3. glycine cleavage complex, EC 2.1.2.10
   S-Aminomethyldihydrolipoylprotein + 5,6,7,8-Tetrahydrofolate → Dihydrolipolprotein + 5,10-Methylenetetrahydrofolate + Ammonium  (cytosol)
   Genes: unknown gene and SE9_RS11440

4. glycine-cleavage complex, EC 1.8.1.4
   Dihydrolipolprotein + NAD+ → H+ + Lipoylprotein + NADH  (cytosol)
   Genes: (unknown gene and SE9_RS11440) or (unknown gene and SE9_RS11440 and unknown gene)

5. Glycine Hydroxymethyltransferase, Reversible, EC 2.1.2.1
   L-serine + 5,6,7,8-Tetrahydrofolate ⇌ Glycine + H2O + 5,10-Methylenetetrahydrofolate  (cytosol)
   Genes: 1157421.3.2132.peg

6. glycine C-acetyltransferase, EC 2.3.1.29
   Acetyl-CoA + Glycine ⇌ L-2-amino-3-oxobutanoic acid + CoA  (cytosol)
   Genes: 1157421.3.1085_4.peg

7. 3-Phospho-D-glycerateNAD+ 2-oxidoreductase, EC 1.1.1.95
   3-Phospho-D-glycerate + NAD+ ⇌ 3-phosphonatooxypyruvate(3-) + H+ + NADH  (cytosol)
   Genes: 1157421.3.2170.peg or 1157421.3.2402.peg

8. L-threonine dehydrogenase, EC 1.1.1.103
   NAD+ + L-threonine → L-2-amino-3-oxobutanoic acid + H+ + NADH  (cytosol)
   Genes: 1157421.3.1084.peg